A KEGG organism pathway
Organism: Alteromonas sp. 4B03 (Prokaryotes > Bacteria > other Gammaproteobacteria > Alteromonas)
The steps and any description are KEGG's general ones. This genome's genes are matched to them by orthology.
Only part of this genome's gene assignments is listed here.

[Reactions]
- L-Aspartate => 4-Phospho-L-aspartate. ATP + L-Aspartate <=> ADP + 4-Phospho-L-aspartate (R00480, EC 2.7.2.4). Catalysed by bifunctional aspartokinase / homoserine dehydrogenase 1: thrA (VYL94_15160).
- (2S,4S)-4-Hydroxy-2,3,4,5-tetrahydrodipicolinate => 2,3,4,5-Tetrahydrodipicolinate. 2,3,4,5-Tetrahydrodipicolinate + NAD+ + H2O <=> (2S,4S)-4-Hydroxy-2,3,4,5-tetrahydrodipicolinate + NADH + H+ (R04198, EC 1.17.1.8). Catalysed by 4-hydroxy-tetrahydrodipicolinate reductase: dapB (VYL94_06845).
- (2S,4S)-4-Hydroxy-2,3,4,5-tetrahydrodipicolinate => 2,3,4,5-Tetrahydrodipicolinate. 2,3,4,5-Tetrahydrodipicolinate + NADP+ + H2O <=> (2S,4S)-4-Hydroxy-2,3,4,5-tetrahydrodipicolinate + NADPH + H+ (R04199, EC 1.17.1.8). Catalysed by 4-hydroxy-tetrahydrodipicolinate reductase: dapB.
- 2,3,4,5-Tetrahydrodipicolinate => N-Succinyl-2-L-amino-6-oxoheptanedioate. Succinyl-CoA + 2,3,4,5-Tetrahydrodipicolinate + H2O <=> CoA + N-Succinyl-2-L-amino-6-oxoheptanedioate (R04365, EC 2.3.1.117). Catalysed by 2,3,4,5-tetrahydropyridine-2,6-dicarboxylate N-succinyltransferase: dapD (VYL94_04495).
- L-Homoserine <=> L-Aspartate 4-semialdehyde. L-Homoserine + NAD+ <=> L-Aspartate 4-semialdehyde + NADH + H+ (R01773, EC 1.1.1.3). Catalysed by bifunctional aspartokinase / homoserine dehydrogenase 1: thrA.
- L-Homoserine <=> L-Aspartate 4-semialdehyde. L-Homoserine + NADP+ <=> L-Aspartate 4-semialdehyde + NADPH + H+ (R01775, EC 1.1.1.3). Catalysed by bifunctional aspartokinase / homoserine dehydrogenase 1: thrA.

Name of this pathway: Lysine biosynthesis - Alteromonas sp. 4B03
KEGG pathway alts00300
Class: Metabolism > Amino acid metabolism
